A KEGG organism pathway
Organism: Rhizobium sp. SRDI969 (Prokaryotes > Bacteria > Alphaproteobacteria > Rhizobium)
Derived from the reference map by orthology, which does not show that the pathway is active here.
Only part of this genome's gene assignments is listed here.

[Interactions and regulation (reference wiring, genes placed by orthology)]
  cheD activates N2A41_18065 [mcp].

[Genes]
  motA (N2A41_01635): chemotaxis protein MotA [K02556]
  N2A41_18065: methyl-accepting chemotaxis protein [K03406]
  cheD (N2A41_01585): chemotaxis protein CheD [K03411; EC 3.5.1.44]

The pathway described above: Bacterial chemotaxis - Rhizobium sp. SRDI969
KEGG pathway rhis02030
Class: Cellular Processes > Cell motility
